Published model iJN746: Exchange and demand reactions
Organism: Pseudomonas putida KT2440
96 reactions.

Boundary reactions, cytosol, leaves the system: 5'-Deoxyadenosine.
Boundary reactions, extraorganism, leaves the system: 2-Dehydro-3-deoxy-D-gluconate; 2-Dehydro-D-gluconate; 3,4-Dihydroxybenzoate; 3,4-Dihydroxy-trans-cinnamate; 3-Oxoadipate; 4-Aminobutanoate; 4-Hydroxybenzoate; trans-4-Hydroxycinnamate; Acetate; cis-Aconitate; 2-Oxoglutarate; L-Alanine; L-Arginine; L-Aspartate; Benzoate; Catechol; Choline; Choline sulfate; Citrate; Coniferol; L-Carnitine; L-Cysteine; Decanoate (n-C10:0); Dodecanoate (n-C12:0); ethanesulfonate; Ferulate; D-Fructose; Fumarate; Gallic acid; D-Gluconate; L-Glutamate; Glycine; D-Glyceraldehyde; Glycine betaine; Glycerol; Glycolate; Hexadecanoate (n-C16:0); L-Histidine; Hexanoate (n-C6:0); Isocitrate; L-Isoleucine; Isethionic acid; D-Lactate; L-Lactate; L-Leucine; L-Lysine; m-Xylene; L-Malate; L-Methionine; methanesulfonate; Nicotinate; nickel; Nitrite; octanoate (n-C8:0); Ornithine; p-methyltoluene; Phenylacetic acid; pentanesulfonate; L-Phenylalanine; L-Proline; Putrescine; Quinate; D-Ribose; L-Serine; Spermidine; Succinate; Taurine; L-Threonine; Toluene; Thiosulfate; tetradecanoate (n-C14:0); L-Tyrosine; L-Valine; Vanillin; Vanillate.
Boundary reactions, extraorganism, both ways: CO2; Co2+; Fe2+; D-Glucose; H2; H2O; H+; Bicarbonate; Sodium; Ammonium; O2; Phosphate; Sulfate.
Boundary reactions, cytosol, both ways: 5-Methyltetrahydropteroyltri-L-glutamate; DNA 5-methylcytosine; DNA; Medium-chain length Polyhydroxyalkanoate growing.; Pyrroloquinoline-quinone; Reduced pyrroloquinoline-quinone; Tetrahydropteroyltri-L-glutamate.